MegaModel for ASV00012 from 11 GCFs (ModelSEED/ProjectNotebooks): Peptidoglycan Metabolism
Organism: an organism or community that the file does not name
4 reactions and 3 genes.
The model file names no subsystems; reactions are grouped by the subsystem or pathway that their identifiers have in BiGG, VMH, KEGG or MetaCyc, so a group may be only a fragment of its pathway.

reaction | equation | compartment | EC | gene rule | PMID
glutamine synthetase (uaaAgld) | Undecaprenyl-diphospho-N-acetylmuramoyl-(N-acetylglucosamine)-L-alanyl-D-glutamyl-L-lysyl-D-alanyl-D-alanine + ATP + Ammonium -> Undecaprenyl-diphospho-N-acetylmuramoyl-(N-acetylglucosamine)-L-alanyl-D-glutaminyl-L-lysyl-D-alanyl-D-alanine + ADP + proton + hydrogenphosphate | cytosol | 6.3.1.2 | LLMG_RS12480 | -
phospho-N-acetylmuramoyl-pentapeptide-transferase (gamma-glutamate) | UDP-N-acetylmuramoyl-L-alanyl-gamma-D-glutamyl-L-lysyl-D-alanyl-D-alanine + Undecaprenyl phosphate -> Undecaprenyl-diphospho-N-acetylmuramoyl-L-alanyl-gamma-D-glutamyl-L-lysyl-D-alanyl-D-alanine + UMP | cytosol | 2.7.8.13 | LLMG_RS08440 | -
UDP-N-acetylglucosamine-N-acetylmuramyl-(pentapeptide)pyrophosphoryl-undecaprenol N-acetylglucosamine transferase | Undecaprenyl-diphospho-N-acetylmuramoyl-L-alanyl-gamma-D-glutamyl-L-lysyl-D-alanyl-D-alanine + UDP-N-acetyl-alpha-D-glucosamine(2-) -> proton + Undecaprenyl-diphospho-N-acetylmuramoyl-(N-acetylglucosamine)-L-alanyl-gamma-D-glutamyl-L-lysyl-D-alanyl-D-alanine + UDP | cytosol | 2.4.1.227 | LLMG_RS04660 | -
glutamine synthetase (uaaGgla) | Undecaprenyl-diphospho-N-acetylmuramoyl-(N-acetylglucosamine)-L-alanyl-gamma-D-glutamyl-L-lysyl-D-alanyl-D-alanine + ATP + Ammonium -> Undecaprenyl-diphospho-N-acetylmuramoyl-(N-acetylglucosamine)-L-alanyl-D-isoglutaminyl-L-lysyl-D-alanyl-D-alanine + ADP + proton + hydrogenphosphate | cytosol | 6.3.1.2 | LLMG_RS12480 | -

Genes: LLMG_RS12480, LLMG_RS08440, LLMG_RS04660